glycolysis IV (plant cytosol) in an organism or community that the file does not name
Subsystem of GCA_014931415.1 (dienerlab/2026_strain_course), a genome-scale metabolic model of an organism or community that the file does not name. It holds 37 reactions and 8 genes.

- 2-Phospho-D-glycerate <=> H2O + Phosphoenolpyruvate in the cytosol. 2-phospho-D-glycerate hydro-lyase (phosphoenolpyruvate-forming) (EC 4.2.1.11), encoded by CP063121_1_288. KEGG R00658; MetaNetX MNXR97932.
- H+ + ADP + Phosphoenolpyruvate => Pyruvate + ATP in the cytosol. ATP:pyruvate 2-O-phosphotransferase (EC 2.7.1.40), encoded by CP063121_1_1563. KEGG R00200; MetaNetX MNXR103371.
- H+ + Phosphoenolpyruvate + GDP => Pyruvate + GTP in the cytosol. GTP:pyruvate 2-O-phosphotransferase (EC 2.7.1.40), encoded by CP063121_1_1563. KEGG R00430; MetaNetX MNXR100460.
- H+ + Phosphoenolpyruvate + CDP => Pyruvate + CTP in the cytosol. CTP:pyruvate 2-O-phosphotransferase (EC 2.7.1.40), encoded by CP063121_1_1563. KEGG R00572; MetaNetX MNXR103373.
- CTP + D-fructose-6-phosphate => H+ + CDP + D-fructose-1,6-bisphosphate in the cytosol. CTP:D-fructose-6-phosphate 1-phosphotransferase (EC 2.7.1.11), encoded by CP063121_1_870. KEGG R00767; MetaNetX MNXR106674.
- D-fructose-1,6-bisphosphate <=> Glycerone-phosphate + Glyceraldehyde3-phosphate in the cytosol. D-fructose-1,6-bisphosphate D-glyceraldehyde-3-phosphate-lyase (glycerone-phosphate-forming) (EC 4.1.2.13), encoded by CP063121_1_741. KEGG R01068; MetaNetX MNXR99459.
- Glyceraldehyde3-phosphate <=> Glycerone-phosphate in the cytosol. D-glyceraldehyde-3-phosphate aldose-ketose-isomerase (EC 5.3.1.1), encoded by CP063121_1_620. KEGG R01015; MetaNetX MNXR104918.
- Sedoheptulose 1,7-bisphosphate <=> Glycerone-phosphate + D-Erythrose4-phosphate in the cytosol. Sedoheptulose 1,7-bisphosphate D-glyceraldehyde-3-phosphate-lyase (EC 4.1.2.13), encoded by CP063121_1_741. KEGG R01829; MetaNetX MNXR99461.
- D-fructose-1-phosphate <=> Glycerone-phosphate + D-Glyceraldehyde in the cytosol. D-Fructose 1-phosphate D-glyceraldehyde-3-phosphate-lyase (EC 4.1.2.13), encoded by CP063121_1_741. KEGG R02568; MetaNetX MNXR99460.
- 1,6-di-O-phosphonato-beta-D-fructofuranose <=> Glycerone-phosphate + Glyceraldehyde3-phosphate in the cytosol. beta-D-fructose-1,6-bisphosphate D-glyceraldehyde-3-phosphate-lyase (glycerone-phosphate-forming) (EC 4.1.2.13), encoded by CP063121_1_741.
- H2O + NADP + Glyceraldehyde3-phosphate => 2 H+ + NADPH + 3-Phosphoglycerate in the cytosol. D-glyceraldehyde 3-phosphate:NADP+ oxidoreductase (EC 1.2.1.9), no gene assigned. KEGG R01058; MetaNetX MNXR106811.
- ATP + 3-Phosphoglycerate <=> ADP + 1,3-Bisphospho-D-glycerate in the cytosol. ATP:3-phospho-D-glycerate 1-phosphotransferase (EC 2.7.2.3), encoded by CP063121_1_742. KEGG R01512; MetaNetX MNXR102538.
- Phosphate + NAD + Glyceraldehyde3-phosphate <=> H+ + NADH + 1,3-Bisphospho-D-glycerate in the cytosol. D-Glyceraldehyde-3-phosphate:NAD+ oxidoreductase(phosphorylating) (EC 1.2.1.12), encoded by CP063121_1_1816. KEGG R01061; MetaNetX MNXR100040.
- 2-Phospho-D-glycerate <=> 3-Phosphoglycerate in the cytosol. 2-Phospho-D-glycerate 2,3-phosphomutase (EC 5.4.2.11), encoded by CP063121_1_603. KEGG R01518; MetaNetX MNXR102547.
- CTP + Sedoheptulose7-phosphate => H+ + CDP + Sedoheptulose 1,7-bisphosphate in the cytosol. CTP:Sedoheptulose 7-phosphate 1-phosphotransferase (EC 2.7.1.11), encoded by CP063121_1_870.
- CTP + D-Tagatose 6-phosphate => H+ + CDP + D-Tagatose 1,6-biphosphate in the cytosol. CTP:D-Tagatose 6-phosphate 1-phosphotransferase (EC 2.7.1.11), encoded by CP063121_1_870. KEGG R03237; MetaNetX MNXR108039.
- CTP + 6-O-phosphonato-beta-D-fructofuranose => H+ + CDP + 1,6-di-O-phosphonato-beta-D-fructofuranose in the cytosol. CTP:D-fructose-6-phosphate 1-phosphotransferase (EC 2.7.1.11), encoded by CP063121_1_870.
- H+ + UDP + Phosphoenolpyruvate => Pyruvate + UTP in the cytosol. UTP:pyruvate 2-O-phosphotransferase (EC 2.7.1.40), encoded by CP063121_1_1563. KEGG R00659; MetaNetX MNXR103372.
- UTP + D-fructose-6-phosphate => H+ + UDP + D-fructose-1,6-bisphosphate in the cytosol. UTP:D-fructose-6-phosphate 1-phosphotransferase (EC 2.7.1.11), encoded by CP063121_1_870. KEGG R00769; MetaNetX MNXR106676.
- UTP + Sedoheptulose7-phosphate => H+ + UDP + Sedoheptulose 1,7-bisphosphate in the cytosol. UTP:Sedoheptulose 7-phosphate 1-phosphotransferase (EC 2.7.1.11), encoded by CP063121_1_870.
- UTP + D-Tagatose 6-phosphate => H+ + UDP + D-Tagatose 1,6-biphosphate in the cytosol. UTP:D-Tagatose 6-phosphate 1-phosphotransferase (EC 2.7.1.11), encoded by CP063121_1_870. KEGG R03238; MetaNetX MNXR108040.
- UTP + 6-O-phosphonato-beta-D-fructofuranose => H+ + UDP + 1,6-di-O-phosphonato-beta-D-fructofuranose in the cytosol. UTP:D-fructose-6-phosphate 1-phosphotransferase (EC 2.7.1.11), encoded by CP063121_1_870.
- H+ + Phosphoenolpyruvate + IDP => Pyruvate + ITP in the cytosol. ITP:pyruvate 2-O-phosphotransferase (EC 2.7.1.40), encoded by CP063121_1_1563. KEGG R00724; MetaNetX MNXR103374.
- ITP + D-fructose-6-phosphate => H+ + IDP + D-fructose-1,6-bisphosphate in the cytosol. ITP:D-fructose-6-phosphate 1-phosphotransferase (EC 2.7.1.11), encoded by CP063121_1_870. KEGG R00770; MetaNetX MNXR106677.
- ITP + Sedoheptulose7-phosphate => H+ + IDP + Sedoheptulose 1,7-bisphosphate in the cytosol. ITP:Sedoheptulose 7-phosphate 1-phosphotransferase (EC 2.7.1.11), encoded by CP063121_1_870.
- ITP + D-Tagatose 6-phosphate => H+ + IDP + D-Tagatose 1,6-biphosphate in the cytosol. ITP:D-Tagatose 6-phosphate 1-phosphotransferase (EC 2.7.1.11), encoded by CP063121_1_870. KEGG R03239; MetaNetX MNXR108041.
- ITP + 6-O-phosphonato-beta-D-fructofuranose => H+ + IDP + 1,6-di-O-phosphonato-beta-D-fructofuranose in the cytosol. ITP:D-fructose-6-phosphate 1-phosphotransferase (EC 2.7.1.11), encoded by CP063121_1_870.
- H+ + Phosphoenolpyruvate + dADP => Pyruvate + dATP in the cytosol. dATP:pyruvate 2-O-phosphotransferase (EC 2.7.1.40), encoded by CP063121_1_1563. KEGG R01138; MetaNetX MNXR97145.
- H+ + Phosphoenolpyruvate + dGDP => Pyruvate + dGTP in the cytosol. dGTP:pyruvate 2-O-phosphotransferase (EC 2.7.1.40), encoded by CP063121_1_1563. KEGG R01858; MetaNetX MNXR95613.
- H+ + Phosphoenolpyruvate + NDP => Pyruvate + NTP in the cytosol. NTP:pyruvate O2-phosphotransferase (EC 2.7.1.40), encoded by CP063121_1_1563. KEGG R02320; MetaNetX MNXR107441.
- ATP + D-fructose-6-phosphate => H+ + ADP + D-fructose-1,6-bisphosphate in the cytosol. ATP:D-fructose-6-phosphate 1-phosphotransferase (EC 2.7.1.11), encoded by CP063121_1_870. KEGG R00756; MetaNetX MNXR106666.
- PPi + D-fructose-6-phosphate => Phosphate + H+ + D-fructose-1,6-bisphosphate in the cytosol. diphosphate:D-fructose-6-phosphate 1-phosphotransferase (EC 2.7.1.90), encoded by CP063121_1_870. KEGG R00764; MetaNetX MNXR106672.
- ATP + Sedoheptulose7-phosphate => H+ + ADP + Sedoheptulose 1,7-bisphosphate in the cytosol. ATP:Sedoheptulose 7-phosphate 1-phosphotransferase (EC 2.7.1.11), encoded by CP063121_1_870. KEGG R01843; MetaNetX MNXR102510.
- ATP + D-Tagatose 6-phosphate => H+ + ADP + D-Tagatose 1,6-biphosphate in the cytosol. ATP:D-tagatose-6-phosphate 1-phosphotransferase (EC 2.7.1.11), encoded by CP063121_1_870. KEGG R03236; MetaNetX MNXR102509.
- 3-Phospho-D-erythronate <=> H2O + Phosphoenol-4-deoxy-3-tetrulosonate in the cytosol. 3-Phospho-D-erythronate hydro-lyase (EC 4.2.1.11), encoded by CP063121_1_288. KEGG R04206; MetaNetX MNXR108733.
- PPi + 6-O-phosphonato-beta-D-fructofuranose => Phosphate + H+ + 1,6-di-O-phosphonato-beta-D-fructofuranose in the cytosol. diphosphate:beta-D-fructose-6-phosphate 1-phosphotransferase (EC 2.7.1.90), encoded by CP063121_1_870.
- ATP + 6-O-phosphonato-beta-D-fructofuranose => H+ + ADP + 1,6-di-O-phosphonato-beta-D-fructofuranose in the cytosol. ATP:D-fructose-6-phosphate 1-phosphotransferase (EC 2.7.1.11), encoded by CP063121_1_870.